Cardiolipin Biosynthesis CL(i-13:0/i-13:0/i-16:0/22:0) (SMP0496553)

Organism: Mus musculus
Category: Metabolite Pathway / Metabolic

Description:
Cardiolipin (CL) is an important component of the inner mitochondrial membrane where it constitutes about 20% of the total lipid composition. It is essential for the optimal function of numerous enzymes that are involved in mitochondrial energy metabolism (Wikipedia). Cardiolipin biosynthesis occurs mainly in the mitochondria, but there also exists an alternative synthesis route for CDP-diacylglycerol that takes place in the endoplasmic reticulum. This second route may supplement this pathway. All membrane-localized enzymes are coloured dark green in the image. First, dihydroxyacetone phosphate (or glycerone phosphate) from glycolysis is used by the cytosolic enzyme glycerol-3-phosphate dehydrogenase [NAD(+)] to synthesize sn-glycerol 3-phosphate. Second, the mitochondrial outer membrane enzyme glycerol-3-phosphate acyltransferase esterifies an acyl-group to the sn-1 position of sn-glycerol 3-phosphate to form 1-acyl-sn-glycerol 3-phosphate (lysophosphatidic acid or LPA). Third, the enzyme 1-acyl-sn-glycerol-3-phosphate acyltransferase converts LPA into phosphatidic acid (PA or 1,2-diacyl-sn-glycerol 3-phosphate) by esterifying an acyl-group to the sn-2 position of the glycerol backbone. PA is then transferred to the inner mitochondrial membrane to continue cardiolipin synthesis. Fourth, magnesium-dependent phosphatidate cytidylyltransferase catalyzes the conversion of PA into CDP-diacylglycerol. Fifth, CDP-diacylglycerol--glycerol-3-phosphate 3-phosphatidyltransferase synthesizes phosphatidylglycerophosphate (PGP). Sixth, phosphatidylglycerophosphatase and protein-tyrosine phosphatase dephosphorylates PGP to form phosphatidylglycerol (PG). Last, cardiolipin synthase catalyzes the synthesis of cardiolipin by transferring a phosphatidyl group from a second CDP-diacylglycerol to PG. It requires a divalent metal cation cofactor.

Reactions among these elements:
1. Dihydroxyacetone phosphate + NADH => Glycerol 3-phosphate + NAD; catalyst: Glycerol-3-phosphate dehydrogenase [NAD(+)], cytoplasmic (Gpd1)
2. Isotridecanoyl-CoA + Glycerol 3-phosphate => Coenzyme A + LysoPA(i-13:0/0:0); catalyst: Glycerol-3-phosphate acyltransferase
3. LysoPA(i-13:0/0:0) + Isotridecanoyl-CoA => PA(i-13:0/i-13:0) + Coenzyme A; catalyst: 1-Acyl-sn-glycerol-3-phosphate acyltransferase epsilon
4. Cytidine triphosphate + PA(i-13:0/i-13:0) => Pyrophosphate + CDP-DG(i-13:0/i-13:0); catalyst: Phosphatidate cytidylyltransferase 2
5. CDP-DG(i-13:0/i-13:0) + Glycerol 3-phosphate => PGP(i-13:0/i-13:0) + Cytidine monophosphate; catalyst: CDP-diacylglycerol--glycerol-3-phosphate 3-phosphatidyltransferase, mitochondrial

Proteins:
Glycerol-3-phosphate dehydrogenase [NAD(+)], cytoplasmic (Gpd1, P13707); Glycerol-3-phosphate dehydrogenase [NAD(+)], cytoplasmic (Gpd1, Q5DTS5); 1-Acyl-sn-glycerol-3-phosphate acyltransferase epsilon (Agpat5, Q9D1E8); 1-acyl-sn-glycerol-3-phosphate acyltransferase epsilon (Agpat5, Q8CGN6); Phosphatidate cytidylyltransferase 2 (Cds2, Q99L43); Phosphatidate cytidylyltransferase 2 (Cds2, Q6NSU1); CDP-diacylglycerol--glycerol-3-phosphate 3-phosphatidyltransferase, mitochondrial (Pgs1, Q8BHF7); CDP-diacylglycerol--glycerol-3-phosphate 3-phosphatidyltransferase, mitochondrial (Pgs1, Q8R4R7); Phosphatidylglycerophosphatase and protein-tyrosine phosphatase 1 (Ptpmt1, Q66GT5); Phosphatidylglycerophosphatase and protein-tyrosine phosphatase 1 (Ptpmt1, Q9D622); Glycerol-3-phosphate acyltransferase; Cardiolipin synthase

Genes in the diagram:
Gpam, Crls1

Metabolites:
CDP-DG(i-13:0/i-13:0); Coenzyme A; Cytidine monophosphate; Cytidine triphosphate; Dihydroxyacetone phosphate; Glycerol 3-phosphate; Hydrogen Ion; Isotridecanoyl-CoA; LysoPA(i-13:0/0:0); NAD; NADH; PA(i-13:0/i-13:0); PG(16:0/16:0); PGP(i-13:0/i-13:0); Phosphate; Pyrophosphate; Water

References:
PMID 3027100, PMID 3755721, PMID 3015943, PMID 1721057, PMID 16682971, PMID 16141072